A KEGG organism pathway
Organism: Herpailurus yagouaroundi (jaguarundi) (Eukaryotes > Animals > Mammals > Carnivora) (part 15 of 15)
Genes are placed on KEGG's reference pathway by orthology. The organism may not use every step.

## Further reactions
* Links Long-chain acyl-CoA and CoA. Long-chain acyl-CoA + H2O <=> Long-chain fatty acid + CoA (R09450, EC 3.1.2.2). Catalysed by acyl-coenzyme A thioesterase 1/2/4: 121032018, ACOT4, 121032021; acyl-coenzyme A thioesterase THEM4: THEM4 (121021085); acyl-coenzyme A thioesterase 7: ACOT7; acyl-coenzyme A thioesterase THEM5: THEM5 (121021086); acyl-coenzyme A thioesterase MBLAC2: MBLAC2 (121013282).
* Prostaglandin F2alpha <=> Prostaglandin H2. Thioredoxin + Prostaglandin H2 <=> Thioredoxin disulfide + Prostaglandin F2alpha (R09506, EC 1.11.1.20). Catalysed by prostamide/prostaglandin F2alpha synthase: PRXL2B (121019479).
* FADH2 <=> FAD. FAD + NADPH + H+ <=> FADH2 + NADP+ (R09520, EC 1.5.1.30). Catalysed by biliverdin reductase / flavin reductase: BLVRB.
* Phosphatidylinositol-3,4,5-trisphosphate <=> 1-Phosphatidyl-1D-myo-inositol 3,4-bisphosphate. Phosphatidylinositol-3,4,5-trisphosphate + H2O <=> 1-Phosphatidyl-1D-myo-inositol 3,4-bisphosphate + Orthophosphate (R09827, EC 3.1.3.36, 3.1.3.86). Catalysed by inositol polyphosphate 5-phosphatase INPP5B/F: OCRL, INPP5B; phosphatidylinositol-3,4,5-trisphosphate 5-phosphatase 1: INPP5D (121014410); phosphatidylinositol-3,4,5-trisphosphate 5-phosphatase 2: INPPL1 (121039228); inositol polyphosphate 5-phosphatase INPP5E: INPP5E; synaptojanin: SYNJ2, SYNJ1.
* Leukotriene C4 <=> Leukotriene D4. Leukotriene C4 + H2O <=> Leukotriene D4 + L-Glutamate (R09875, EC 3.4.19.14). Catalysed by gamma-glutamyltranspeptidase / glutathione hydrolase / leukotriene-C4 hydrolase: GGT1, GGT5.
* 2,3-Epoxymenaquinone <=> Menaquinol. 2,3-Epoxymenaquinone + Gla protein + H2O <=> Menaquinol + Gla protein precursor + CO2 + Oxygen (R09991, EC 4.1.1.90). Catalysed by vitamin K-dependent gamma-carboxylase: GGCX.
* 2,3-Epoxymenaquinone <=> Menaquinone. 2,3-Epoxymenaquinone + Dithiothreitol <=> Menaquinone + Oxidized dithiothreitol + H2O (R09992, EC 1.17.4.4). Catalysed by vitamin-K-epoxide reductase (warfarin-sensitive): VKORC1L1, VKORC1.
* Linamarin <=> Acetone cyanohydrin. Linamarin + H2O <=> Acetone cyanohydrin + beta-D-Glucose (R10040, EC 3.2.1.21). Catalysed by beta-glucosidase: 121037505.
* N-Acetylaspartylglutamylglutamate <=> N-Acetylaspartylglutamate. N-Acetylaspartylglutamylglutamate + H2O <=> N-Acetylaspartylglutamate + L-Glutamate (R10688, EC 3.4.17.21). Catalysed by glutamate carboxypeptidase II (folate hydrolase 1): FOLH1 (121039399).
* N-Acetylaspartylglutamate <=> N-Acetyl-L-aspartate. ATP + N-Acetyl-L-aspartate + L-Glutamate <=> ADP + Orthophosphate + N-Acetylaspartylglutamate (R10678, EC 6.3.2.41, 6.3.2.42). Catalysed by beta-citrylglutamate/N-acetylaspartylglutamate synthase: RIMKLB; N-acetylaspartylglutamate/N-acetylaspartylglutamylglutamate synthase: RIMKLA (121026952).
* N-Acetylaspartylglutamate <=> N-Acetyl-L-aspartate. N-Acetylaspartylglutamate + H2O <=> N-Acetyl-L-aspartate + L-Glutamate (R10687, EC 3.4.17.21). Catalysed by glutamate carboxypeptidase II (folate hydrolase 1): FOLH1.
* N-Acetylaspartylglutamylglutamate <=> N-Acetylaspartylglutamate. ATP + N-Acetylaspartylglutamate + L-Glutamate <=> ADP + Orthophosphate + N-Acetylaspartylglutamylglutamate (R10693, EC 6.3.2.42). Catalysed by N-acetylaspartylglutamate/N-acetylaspartylglutamylglutamate synthase: RIMKLA.
* Very-long-chain (3R)-3-hydroxyacyl-CoA <=> Very-long-chain 3-oxoacyl-CoA. Very-long-chain (3R)-3-hydroxyacyl-CoA + NADP+ <=> Very-long-chain 3-oxoacyl-CoA + NADPH + H+ (R10826, EC 1.1.1.330). Catalysed by 17beta-estradiol 17-dehydrogenase / very-long-chain 3-oxoacyl-CoA reductase: HSD17B12.
* Very-long-chain (3R)-3-hydroxyacyl-CoA <=> Very-long-chain trans-2,3-dehydroacyl-CoA. Very-long-chain (3R)-3-hydroxyacyl-CoA <=> Very-long-chain trans-2,3-dehydroacyl-CoA + H2O (R10827, EC 4.2.1.134). Catalysed by very-long-chain (3R)-3-hydroxyacyl-CoA dehydratase: HACD1 (121014756), HACD4 (121034516), HACD2 (121036342), HACD3 (121041854).
* 1-Phosphatidyl-1D-myo-inositol 3,5-bisphosphate <=> 1-Phosphatidyl-1D-myo-inositol 5-phosphate. 1-Phosphatidyl-1D-myo-inositol 3,5-bisphosphate + H2O <=> 1-Phosphatidyl-1D-myo-inositol 5-phosphate + Orthophosphate (R10928, EC 3.1.3.95). Catalysed by myotubularin: MTM1; myotubularin-related protein 1/2: MTMR1 (121025007), MTMR2 (121039455); myotubularin-related protein 3/4: MTMR3 (121022644), MTMR4 (121044716); myotubularin-related protein 6/7/8: MTMR6 (121012747), MTMR8 (121024900), MTMR7 (121039731); myotubularin-related protein 14: MTMR14 (121041285).
* 1-Phosphatidyl-1D-myo-inositol 5-phosphate <=> 1-Phosphatidyl-D-myo-inositol 4,5-bisphosphate. ATP + 1-Phosphatidyl-1D-myo-inositol 5-phosphate <=> ADP + 1-Phosphatidyl-D-myo-inositol 4,5-bisphosphate (R05803, EC 2.7.1.149). Catalysed by 1-phosphatidylinositol-5-phosphate 4-kinase: PIP4K2A (121014721), PIP4K2C (121040869), PIP4K2B (121044891).
* (S)-2-Aminobutanoate <=> 2-Oxobutanoate. (S)-2-Aminobutanoate + 2-Oxoglutarate <=> 2-Oxobutanoate + L-Glutamate (R10991, EC 2.6.1.42). Catalysed by branched-chain amino acid aminotransferase: BCAT2, BCAT1.
* (S)-2-Aminobutanoate <=> 2-Oxobutanoate. L-Alanine + 2-Oxobutanoate <=> Pyruvate + (S)-2-Aminobutanoate (R10992, EC 2.6.1.44). Catalysed by alanine-glyoxylate transaminase / (R)-3-amino-2-methylpropionate-pyruvate transaminase: AGXT2.
* (S)-2-Aminobutanoate <=> gamma-L-Glutamyl-L-2-aminobutyrate. ATP + L-Glutamate + (S)-2-Aminobutanoate <=> ADP + Orthophosphate + gamma-L-Glutamyl-L-2-aminobutyrate (R10993, EC 6.3.2.2). Catalysed by glutamate---cysteine ligase catalytic subunit: GCLC; glutamate---cysteine ligase regulatory subunit: GCLM.
* gamma-L-Glutamyl-L-2-aminobutyrate <=> Ophthalmate. ATP + gamma-L-Glutamyl-L-2-aminobutyrate + Glycine <=> ADP + Orthophosphate + Ophthalmate (R10994, EC 6.3.2.3). Catalysed by glutathione synthase: GSS.
* Isomaltose <=> D-Glucose. Isomaltose + H2O <=> alpha-D-Glucose + D-Glucose (R01718, EC 3.2.1.10). Catalysed by sucrase-isomaltase: SI.
* 1-Phosphatidyl-1D-myo-inositol 3,5-bisphosphate <=> 1-Phosphatidyl-1D-myo-inositol 3-phosphate. 1-Phosphatidyl-1D-myo-inositol 3,5-bisphosphate + H2O <=> 1-Phosphatidyl-1D-myo-inositol 3-phosphate + Orthophosphate (R12124, EC 3.1.3.-). Catalysed by phosphatidylinositol 3,5-bisphosphate 5-phosphatase: FIG4 (121029891).
* Polyprenol <=> Dolichol. Dolichol + NADP+ <=> Polyprenol + NADPH + H+ (R12299, EC 1.3.1.94). Catalysed by 3-oxo-5-alpha-steroid 4-dehydrogenase 3 / polyprenol reductase: SRD5A3.
* Dolichol <=> Dolichyl phosphate. CTP + Dolichol <=> CDP + Dolichyl phosphate (R01018, EC 2.7.1.108). Catalysed by dolichol kinase: DOLK (121035083).
* Dolichol <=> Dolichal. Dolichol + NADP+ <=> Dolichal + NADPH + H+ (R13403, EC 1.1.1.441). Catalysed by polyprenol dehydrogenase [NAD(P)H]: DHRSX (121020203).
* Dolichal <=> ditrans,polycis-Polyprenal. Dolichal + NADP+ <=> ditrans,polycis-Polyprenal + NADPH + H+ (R13444, EC 1.3.1.94). Catalysed by 3-oxo-5-alpha-steroid 4-dehydrogenase 3 / polyprenol reductase: SRD5A3.
* C22972 <=> C22966 + Hexadecanoic acid. C22972 + H2O <=> C22966 + Hexadecanoic acid (R12687, EC 3.-.-.-). Catalysed by GPI inositol-deacylase: PGAP1.
* C22966 <=> C22967. C22966 + H2O <=> C22967 + Unsaturated fatty acid (R13395, EC 3.1.1.-). Catalysed by post-GPI attachment to proteins factor 3: PGAP3.
* Daidzin <=> Daidzein. Daidzin + H2O <=> Daidzein + beta-D-Glucose (R13051, EC 3.2.1.21). Catalysed by beta-glucosidase: 121037505.
* Sialyl-3-paragloboside <=> IV4GalNAcb-SPG ganglioside. Sialyl-3-paragloboside + UDP-N-acetyl-D-galactosamine <=> IV4GalNAcb-SPG ganglioside + UDP (R13169, EC 2.4.1.165). Catalysed by beta-1,4-N-acetylgalactosaminyltransferase 2: B4GALNT2 (121045173).
* Globo-H <=> Globo-A. Globo-H + UDP-N-acetyl-D-galactosamine <=> Globo-A + UDP (R13171, EC 2.4.1.40). Catalysed by histo-blood group ABO system transferase: 121011349, 121021218, 121024182.
* Globo-H <=> Globo-B. Globo-H + UDP-D-galactose <=> Globo-B + UDP (R13172, EC 2.4.1.37). Catalysed by histo-blood group ABO system transferase: 121011349, 121021218, 121024182.
* 5alpha-Pregnane-3,20-dione <=> 5alpha-Pregnan-17alpha-ol-3,20-dione. 5alpha-Pregnane-3,20-dione + [Reduced NADPH---hemoprotein reductase] + Oxygen <=> 5alpha-Pregnan-17alpha-ol-3,20-dione + [Oxidized NADPH---hemoprotein reductase] + H2O (R13212, EC 1.14.14.19). Catalysed by steroid 17alpha-monooxygenase / 17alpha-hydroxyprogesterone deacetylase: CYP17A1.
* (GlcN)1 (Man)3 (EtN)2 (P)2 (protein)1 (Ino-P)1 <=> (GalNAc)1 (GlcN)1 (Man)3 (EtN)2 (P)2 (protein)1 (Ino-P)1. UDP-N-acetyl-D-galactosamine + G13046 <=> UDP + G13350 (R13390). Catalysed by post-GPI attachment to proteins factor 4: PGAP4 (121034763).
* (GalNAc)1 (GlcN)1 (Man)3 (EtN)2 (P)2 (protein)1 (Ino-P)1 <=> (Gal)1 (GalNAc)1 (GlcN)1 (Man)3 (EtN)2 (P)2 (protein)1 (Ino-P)1. UDP-D-galactose + G13350 <=> UDP + G13351 (R13391, EC 2.4.1.62). Catalysed by ganglioside galactosyltransferase: B3GALT4.
* Polyprenol <=> ditrans,polycis-Polyprenal. Polyprenol + NAD+ <=> ditrans,polycis-Polyprenal + NADH + H+ (R13402, EC 1.1.1.441). Catalysed by polyprenol dehydrogenase [NAD(P)H]: DHRSX.
* 21-Deoxycortisol <=> 11beta-Hydroxyandrost-4-ene-3,17-dione. 21-Deoxycortisol + [Reduced NADPH---hemoprotein reductase] + Oxygen <=> 11beta-Hydroxyandrost-4-ene-3,17-dione + Acetate + [Oxidized NADPH---hemoprotein reductase] + H2O (R13460, EC 1.14.14.32). Catalysed by steroid 17alpha-monooxygenase / 17alpha-hydroxyprogesterone deacetylase: CYP17A1.
* Acyl-[acyl-carrier protein] + Malonyl-[acyl-carrier protein] <=> 3-Oxoacyl-[acyl-carrier protein] + CO2 + Acyl-carrier protein (R02768, EC 2.3.1.179). Catalysed by 3-oxoacyl-[acyl-carrier-protein] synthase II: OXSM.

## Other genes on the map
* UQCRFS1 (121024703): ubiquinol-cytochrome c reductase iron-sulfur subunit [K00411; EC 7.1.1.8]
* CYTB (26129881): cytochrome b [K00412]
* CYC1 (121043133): ubiquinol-cytochrome c reductase cytochrome c1 subunit [K00413]
* UQCRC1 (121011166): ubiquinol-cytochrome c reductase core subunit 1 [K00414]
* UQCRC2 (121019403): ubiquinol-cytochrome c reductase core subunit 2 [K00415]
* UQCRH (121027060): ubiquinol-cytochrome c reductase subunit 6 [K00416]
* 121027103: ubiquinol-cytochrome c reductase subunit 7 [K00417]
* UQCRB (121042730): ubiquinol-cytochrome c reductase subunit 7 [K00417]
* UQCRQ (121010691): ubiquinol-cytochrome c reductase subunit 8 [K00418]
* UQCR10 (121022686): ubiquinol-cytochrome c reductase subunit 9 [K00419]
* UQCR11 (121021430): ubiquinol-cytochrome c reductase subunit 10 [K00420]
* 121038261: ubiquinol-cytochrome c reductase subunit 10 [K00420]
* SCD5 (121033492): stearoyl-CoA desaturase 5 isoform X1 [K00507; EC 1.14.19.1]
* SCD (121037111): stearoyl-CoA desaturase [K00507; EC 1.14.19.1]
* B3GAT1 (121035664): galactosylgalactosylxylosylprotein 3-beta-glucuronosyltransferase 1 isoform X1 [K00735; EC 2.4.1.135]
* ST6GAL2 (121016472): beta-galactoside alpha-2,6-sialyltransferase 2 [K00779; EC 2.4.3.1]
* ATP4B (121037674): potassium-transporting ATPase subunit beta [K01543; EC 7.2.2.19]
* ATP12A (121022550): potassium-transporting ATPase alpha chain 2 [K01544; EC 7.2.2.19]
* GLCE (121041910): heparosan-N-sulfate-glucuronate 5-epimerase [K01793; EC 5.1.3.17]
* ATP8 (26129875): ATP synthase F0 subunit 8 [K02125]
* ATP6 (26129851): ATP synthase F0 subunit 6 [K02126]
* ATP5PB (121027672): ATP synthase F(0) complex subunit B1, mitochondrial [K02127]
* 121013560: F-type H+-transporting ATPase subunit c [K02128]
* 121013911: F-type H+-transporting ATPase subunit c [K02128]
* 121026225: F-type H+-transporting ATPase subunit c [K02128]
* ATP5MC3 (121030730): ATP synthase F(0) complex subunit C3, mitochondrial [K02128]
* 121037957: F-type H+-transporting ATPase subunit c [K02128]
* ATP5MC2 (121038479): ATP synthase F(0) complex subunit C2, mitochondrial isoform X1 [K02128]
* ATP5MC1 (121044831): ATP synthase F(0) complex subunit C1, mitochondrial [K02128]
* ATP5ME (121039762): ATP synthase subunit e, mitochondrial [K02129]
* ATP5MF (121017595): ATP synthase subunit f, mitochondrial isoform X1 [K02130]
* 121029175: F-type H+-transporting ATPase subunit f [K02130]
* 121034592: F-type H+-transporting ATPase subunit f [K02130]
* 121041547: F-type H+-transporting ATPase subunit f [K02130]
* ATP5PF (121036053): ATP synthase-coupling factor 6, mitochondrial [K02131]
* ATP5F1A (121032976): ATP synthase subunit alpha, mitochondrial [K02132]
* ATP5F1B (121040909): ATP synthase subunit beta, mitochondrial [K02133; EC 7.1.2.2]
* ATP5F1D (121024508): ATP synthase subunit delta, mitochondrial [K02134]
* ATP5F1E (121019955): ATP synthase subunit epsilon, mitochondrial [K02135]
* ATP5F1C (121014841): ATP synthase subunit gamma, mitochondrial isoform X1 [K02136]
* 121033850: F-type H+-transporting ATPase subunit O [K02137]
* ATP5PO (121035978): ATP synthase subunit O, mitochondrial [K02137]
* ATP5PD (121017895): ATP synthase subunit d, mitochondrial [K02138]
* 121014226: F-type H+-transporting ATPase subunit g [K02140]
* 121030004: F-type H+-transporting ATPase subunit g [K02140]
* ATP5MG (121035468): ATP synthase subunit g, mitochondrial [K02140]
* ATP6V1H (121038266): V-type proton ATPase subunit H isoform X1 [K02144]
* ATP6V1A (121036251): V-type proton ATPase catalytic subunit A [K02145; EC 7.1.2.2]
* ATP6V0D2 (121038033): V-type proton ATPase subunit d 2 [K02146]
* ATP6V0D1 (121045454): V-type proton ATPase subunit d 1 [K02146]
* ATP6V1B1 (121019276): V-type proton ATPase subunit B, kidney isoform [K02147]
* ATP6V1B2 (121039906): V-type proton ATPase subunit B, brain isoform [K02147]
* ATP6V1C1 (121042818): V-type proton ATPase subunit C 1 [K02148]
* ATP6V1C2 (121044095): V-type proton ATPase subunit C 2 isoform X1 [K02148]
* ATP6V1D (121031937): V-type proton ATPase subunit D isoform X1 [K02149]
* ATP6V1E2 (121016331): V-type proton ATPase subunit E 2 isoform X1 [K02150]
* ATP6V1E1 (121022068): V-type proton ATPase subunit E 1 [K02150]
* 121019090: V-type H+-transporting ATPase subunit F [K02151]
* ATP6V1F (121028368): V-type proton ATPase subunit F [K02151]
* ATP6V1G2 (121022356): V-type proton ATPase subunit G 2 isoform X1 [K02152]
* ATP6V1G3 (121022422): V-type proton ATPase subunit G 3 [K02152]
* ATP6V1G1 (121034879): V-type proton ATPase subunit G 1 [K02152]
* ATP6V0E1 (121011121): V-type proton ATPase subunit e 1 [K02153]
* ATP6V0E2 (121028133): V-type proton ATPase subunit e 2 [K02153]
* ATP6V0A2 (121010405): V-type proton ATPase 116 kDa subunit a2 isoform X1 [K02154]
* TCIRG1 (121023776): V-type proton ATPase 116 kDa subunit a3 [K02154]
* ATP6V0A4 (121028270): V-type proton ATPase 116 kDa subunit a [K02154]
* ATP6V0A1 (121045028): V-type proton ATPase 116 kDa subunit a1 isoform X1 [K02154]
* ATP6V0C (121019667): V-type proton ATPase 16 kDa proteolipid subunit [K02155]
* COX1 (26129872): cytochrome c oxidase subunit I [K02256; EC 7.1.1.9]
* COX11 (121044765): cytochrome c oxidase assembly protein subunit 11 [K02258]
* COX17 (121036281): cytochrome c oxidase assembly protein subunit 17 [K02260]
* COX2 (26129874): cytochrome c oxidase subunit II [K02261]
* COX3 (26129852): cytochrome c oxidase subunit III [K02262]
* COX4I1 (121009893): cytochrome c oxidase subunit 4 [K02263]
* COX4I2 (121012342): cytochrome c oxidase subunit 4 [K02263]
* COX5A (121042004): cytochrome c oxidase subunit 5a [K02264]
* 121016298: cytochrome c oxidase subunit 5b [K02265]
* COX5B (121016389): cytochrome c oxidase subunit 5b [K02265]
* 121028847: cytochrome c oxidase subunit 5b [K02265]
* COX6A1 (121010229): cytochrome c oxidase subunit 6a [K02266]
* COX6A2 (121022994): cytochrome c oxidase subunit 6a [K02266]
* COX6B1 (121011557): cytochrome c oxidase subunit 6b [K02267]
* 121019824: cytochrome c oxidase subunit 6b [K02267]
* COX6B2 (121023356): cytochrome c oxidase subunit 6b [K02267]
* 121025521: cytochrome c oxidase subunit 6b [K02267]
* COX6C (121042768): cytochrome c oxidase subunit 6c [K02268]
* COX7A1 (121011523): cytochrome c oxidase subunit 7a [K02270]
* COX7A2 (121029678): cytochrome c oxidase subunit 7a [K02270]
* COX7A2L (121044392): cytochrome c oxidase subunit 7a [K02270]
* COX7B (121025331): cytochrome c oxidase subunit 7b [K02271]
* COX7B2 (121036249): cytochrome c oxidase subunit 7b [K02271]
* 121012356: cytochrome c oxidase subunit 7c [K02272]
* COX7C (121013570): cytochrome c oxidase subunit 7c [K02272]
* COX8A (121023724): cytochrome c oxidase subunit 8 [K02273]
* FUOM (121037441): L-fucose mutarotase [K02431; EC 5.1.3.29]
* GNPDA1 (121016547): glucosamine-6-phosphate isomerase 1 isoform X1 [K02564; EC 3.5.99.6]
* GNPDA2 (121036288): glucosamine-6-phosphate isomerase 2 [K02564; EC 3.5.99.6]
* NDST1 (121045099): bifunctional heparan sulfate N-deacetylase\/N-sulfotransferase 1 [K02576; EC 3.5.1.-, 2.8.2.8]
* NDST2 (121036799): bifunctional heparan sulfate N-deacetylase\/N-sulfotransferase 2 isoform X1 [K02577; EC 3.5.1.-, 2.8.2.8]
* 121030571: LOW QUALITY PROTEIN: bifunctional heparan sulfate N-deacetylase\/N-sulfotransferase 3-like [K02578; EC 3.5.1.-, 2.8.2.8]
* 121030603: bifunctional heparan sulfate N-deacetylase\/N-sulfotransferase 4 isoform X1 [K02579; EC 3.5.1.-, 2.8.2.8]
* SLC33A1 (121033882): acetyl-coenzyme A transporter 1 isoform X1 [K03372; EC 2.3.1.-]
* ATP6V0B (121027000): V-type proton ATPase 21 kDa proteolipid subunit isoform X1 [K03661]
* ATP6AP1 (121025035): V-type proton ATPase subunit S1 [K03662]
* ST3GAL6 (121036147): type 2 lactosamine alpha-2,3-sialyltransferase isoform X1 [K03792; EC 2.4.3.6]
* NDUFS4 (121044517): NADH dehydrogenase [ubiquinone] iron-sulfur protein 4, mitochondrial isoform X1 [K03937]
* NDUFS5 (121026899): NADH dehydrogenase [ubiquinone] iron-sulfur protein 5 [K03938]
* NDUFS6 (121042216): NADH dehydrogenase [ubiquinone] iron-sulfur protein 6, mitochondrial [K03939]
* NDUFV3 (121035897): NADH dehydrogenase [ubiquinone] flavoprotein 3, mitochondrial isoform X1 [K03944]
* 121013658: NADH dehydrogenase (ubiquinone) 1 alpha subcomplex subunit 1 [K03945]
* NDUFA1 (121025390): NADH dehydrogenase [ubiquinone] 1 alpha subcomplex subunit 1 [K03945]
* NDUFA2 (121010824): NADH dehydrogenase [ubiquinone] 1 alpha subcomplex subunit 2 [K03946]
* NDUFA3 (121018850): NADH dehydrogenase [ubiquinone] 1 alpha subcomplex subunit 3 isoform X1 [K03947]
* 121031307: NADH dehydrogenase (ubiquinone) 1 alpha subcomplex subunit 3 [K03947]
* 121026766: NADH dehydrogenase (ubiquinone) 1 alpha subcomplex subunit 4 [K03948]
* 121026789: NADH dehydrogenase (ubiquinone) 1 alpha subcomplex subunit 4 [K03948]
* COXFA4L2 (121040888): NADH dehydrogenase [ubiquinone] 1 alpha subcomplex subunit 4-like 2 [K03948]
* NDUFA5 (121028407): NADH dehydrogenase [ubiquinone] 1 alpha subcomplex subunit 5 isoform X1 [K03949]
* NDUFA6 (121040247): NADH dehydrogenase [ubiquinone] 1 alpha subcomplex subunit 6 [K03950]
* NDUFA7 (121013887): NADH dehydrogenase [ubiquinone] 1 alpha subcomplex subunit 7 [K03951]
* NDUFA8 (121034940): NADH dehydrogenase [ubiquinone] 1 alpha subcomplex subunit 8 [K03952]
* NDUFA9 (121022026): NADH dehydrogenase [ubiquinone] 1 alpha subcomplex subunit 9, mitochondrial [K03953]
* NDUFA10 (121014343): NADH dehydrogenase [ubiquinone] 1 alpha subcomplex subunit 10, mitochondrial isoform X1 [K03954]
* NDUFAB1 (121019380): acyl carrier protein, mitochondrial [K03955]
* 121044712: NADH dehydrogenase (ubiquinone) 1 alpha/beta subcomplex 1, acyl-carrier protein [K03955]
* NDUFA11 (121021313): NADH dehydrogenase [ubiquinone] 1 alpha subcomplex subunit 11 [K03956]
* 121017835: NADH dehydrogenase (ubiquinone) 1 beta subcomplex subunit 1 [K03957]
* NDUFB1 (121032405): NADH dehydrogenase [ubiquinone] 1 beta subcomplex subunit 1 [K03957]
* 121033545: NADH dehydrogenase (ubiquinone) 1 beta subcomplex subunit 1 [K03957]
* NDUFB2 (121028242): NADH dehydrogenase [ubiquinone] 1 beta subcomplex subunit 2, mitochondrial [K03958]
* NDUFB3 (121030905): NADH dehydrogenase [ubiquinone] 1 beta subcomplex subunit 3 isoform X1 [K03959]
* NDUFB4 (121036296): NADH dehydrogenase [ubiquinone] 1 beta subcomplex subunit 4 isoform X1 [K03960]
* NDUFB5 (121034026): NADH dehydrogenase [ubiquinone] 1 beta subcomplex subunit 5, mitochondrial isoform X1 [K03961]
* NDUFB6 (121034562): NADH dehydrogenase [ubiquinone] 1 beta subcomplex subunit 6 [K03962]
* NDUFB7 (121024689): NADH dehydrogenase [ubiquinone] 1 beta subcomplex subunit 7 [K03963]
* NDUFB8 (121037114): NADH dehydrogenase [ubiquinone] 1 beta subcomplex subunit 8, mitochondrial isoform X1 [K03964]
* NDUFB9 (121042958): NADH dehydrogenase [ubiquinone] 1 beta subcomplex subunit 9 isoform X1 [K03965]
* NDUFB10 (121019699): NADH dehydrogenase [ubiquinone] 1 beta subcomplex subunit 10 [K03966]
* NDUFC1 (121029544): NADH dehydrogenase [ubiquinone] 1 subunit C1, mitochondrial [K03967]
* NDUFC2 (121039342): NADH dehydrogenase [ubiquinone] 1 subunit C2 [K03968]
* GPAA1 (121043129): glycosylphosphatidylinositol anchor attachment 1 protein [K05289]
* PIGK (121027339): GPI-anchor transamidase [K05290]
* PIGS (121017206): GPI transamidase component PIG-S [K05291]
* PIGT (121012127): GPI transamidase component PIG-T isoform X1 [K05292]
* PIGU (121012284): phosphatidylinositol glycan anchor biosynthesis class U protein isoform X1 [K05293]
* CYCS (121028606): cytochrome c [K08738]
* 121030343: cytochrome c [K08738]
* 121034013: cytochrome c [K08738]
* 121034919: cytochrome c [K08738]
* B4GALNT3 (121022074): beta-1,4-N-acetylgalactosaminyltransferase 3 isoform X1 [K09656; EC 2.4.1.244]
* B4GALNT4 (121022812): N-acetyl-beta-glucosaminyl-glycoprotein 4-beta-N-acetylgalactosaminyltransferase 1 isoform X1 [K09657; EC 2.4.1.244]
* CHST8 (121011618): carbohydrate sulfotransferase 8 [K09672; EC 2.8.2.-]
* CHST9 (121033056): carbohydrate sulfotransferase 9 isoform X1 [K09673; EC 2.8.2.-]
* CHST10 (121016416): carbohydrate sulfotransferase 10 isoform X1 [K09674; EC 2.8.2.-]
* B3GAT2 (121029653): galactosylgalactosylxylosylprotein 3-beta-glucuronosyltransferase 2 [K10157; EC 2.4.1.135]
* FADS1 (121043898): acyl-CoA (8-3)-desaturase [K10224; EC 1.14.19.44]
* NDUFB11 (121026083): NADH dehydrogenase [ubiquinone] 1 beta subcomplex subunit 11, mitochondrial [K11351]
* 121037531: NADH dehydrogenase (ubiquinone) 1 alpha subcomplex subunit 12 [K11352]
* NDUFA12 (121040597): NADH dehydrogenase [ubiquinone] 1 alpha subcomplex subunit 12 [K11352]
* NDUFA13 (121011065): NADH dehydrogenase [ubiquinone] 1 alpha subcomplex subunit 13 [K11353]
* PDHX (121043554): dihydrolipoamide dehydrogenase-binding protein of pyruvate dehydrogenase complex [K13997]
* PFKFB1 (121024790): 6-phosphofructo-2-kinase/fructose-2, 6-bisphosphatase 1 isoform X1 [K19028; EC 2.7.1.105, 3.1.3.46]
* PFKFB2 (121022415): 6-phosphofructo-2-kinase/fructose-2, 6-bisphosphatase 2 isoform X1 [K19029; EC 2.7.1.105, 3.1.3.46]
* PFKFB4 (121011164): 6-phosphofructo-2-kinase/fructose-2, 6-bisphosphatase 4 isoform X1 [K19030; EC 2.7.1.105, 3.1.3.46]
* FAHD2A (121044411): fumarylacetoacetate hydrolase domain-containing protein 2A isoform X1 [K29029; EC 5.3.2.2]

Name of this pathway: Metabolic pathways - Herpailurus yagouaroundi (jaguarundi)
KEGG pathway pyu01100

## Modules complete in this genome
* Steroid hormone biosynthesis, cholesterol => pregnenolone => progesterone (M00107)
* C21-Steroid hormone biosynthesis, progesterone => cortisol/cortisone (M00109)
* C19/C18-Steroid hormone biosynthesis, pregnenolone => androstenedione => estrone (M00110)
* Serine biosynthesis, glycerate-3P => serine (M00020)
* GABA (gamma-Aminobutyrate) shunt (M00027)
* Thyroid hormone biosynthesis, tyrosine => triiodothyronine/thyroxine (M00043)
* C10-C20 isoprenoid biosynthesis, non-plant eukaryotes (M00367)
* Urea cycle (M00029)
* Methionine degradation (M00035)
* Ubiquinone biosynthesis, eukaryotes, 4-hydroxybenzoate + polyprenyl-PP => ubiquinone (M00128)
* Ascorbate biosynthesis, animals, glucose-1P => ascorbate (M00129)
* Pyrimidine degradation, uracil => beta-alanine, thymine => 3-aminoisobutanoate (M00046)
* De novo purine biosynthesis, PRPP + glutamine => IMP (M00048)
* Adenine ribonucleotide biosynthesis, IMP => ADP,ATP (M00049)
* Guanine ribonucleotide biosynthesis, IMP => GDP,GTP (M00050)
* Pyrimidine ribonucleotide biosynthesis, UMP => UDP/UTP,CDP/CTP (M00052)
* Inositol phosphate metabolism, PI=> PIP2 => Ins(1,4,5)P3 => Ins(1,3,4,5)P4 (M00130)
* Inositol phosphate metabolism, Ins(1,3,4,5)P4 => Ins(1,3,4)P3 => myo-inositol (M00131)
* Polyamine biosynthesis, arginine => ornithine => putrescine (M00134)
* Lysine degradation, lysine => saccharopine => acetoacetyl-CoA (M00032)
* Deoxyribonucleotide biosynthesis, ADP/GDP/CDP/UDP => dATP/dGTP/dCTP/dUTP (M00053)
* Methionine salvage pathway (M00034)
* Leucine degradation, leucine => acetoacetate + acetyl-CoA (M00036)
* beta-Oxidation, acyl-CoA synthesis (M00086)
* GABA biosynthesis, eukaryotes, putrescine => GABA (M00135)
* GPI-anchor biosynthesis, core oligosaccharide (M00065)
* Lactosylceramide biosynthesis (M00066)
* C1-unit interconversion, eukaryotes (M00141)
* NADH:ubiquinone oxidoreductase, mitochondria (M00142)
* N-glycan precursor biosynthesis (M00055)
* O-glycan biosynthesis, mucin type core (M00056)
* Glycosaminoglycan biosynthesis, linkage tetrasaccharide (M00057)
* Glycosaminoglycan biosynthesis, chondroitin sulfate backbone (M00058)
* Glycosaminoglycan biosynthesis, heparan sulfate backbone (M00059)
* Cysteine biosynthesis, homocysteine + serine => cysteine (M00338)
* Melatonin biosynthesis, animals, tryptophan => serotonin => melatonin (M00037)
* Tryptophan metabolism, tryptophan => kynurenine => 2-aminomuconate (M00038)
* Catecholamine biosynthesis, tyrosine => dopamine => noradrenaline => adrenaline (M00042)
* Tyrosine degradation, tyrosine => homogentisate (M00044)
* Histidine degradation, histidine => N-formiminoglutamate => glutamate (M00045)
* Creatine pathway (M00047)
* NADH dehydrogenase (ubiquinone) Fe-S protein/flavoprotein complex, mitochondria (M00143)
* NADH dehydrogenase (ubiquinone) 1 alpha subcomplex (M00146)
* NADH dehydrogenase (ubiquinone) 1 beta subcomplex (M00147)
* Succinate dehydrogenase (ubiquinone) (M00148)
* Citrate cycle, first carbon oxidation, oxaloacetate => 2-oxoglutarate (M00010)
* Citrate cycle, second carbon oxidation, 2-oxoglutarate => oxaloacetate (M00011)
* Glycolysis, core module involving three-carbon compounds (M00002)
* Gluconeogenesis, oxaloacetate => fructose-6P (M00003)
* Pentose phosphate pathway (Pentose phosphate cycle) (M00004)
* PRPP biosynthesis, ribose-5P => PRPP (M00005)
* Pentose phosphate pathway, oxidative phase, glucose-6P => ribulose-5P (M00006)
* Glycolysis (Embden-Meyerhof pathway), glucose => pyruvate (M00001)
* Glutathione biosynthesis, glutamate => glutathione (M00118)
* Fatty acid elongation in endoplasmic reticulum (M00415)
* Pentose phosphate pathway, non-oxidative phase, fructose-6P => ribose-5P (M00007)
* Citrate cycle (TCA cycle, Krebs cycle) (M00009)
* Cholecalciferol biosynthesis (M00103)
* Conjugated bile acid biosynthesis, cholate => taurocholate/glycocholate (M00106)
* Glucuronate pathway (uronate pathway) (M00014)
* Proline biosynthesis, glutamate => proline (M00015)
* Coenzyme A biosynthesis, pantothenate => CoA (M00120)
* C5 isoprenoid biosynthesis, mevalonate pathway (M00095)
* Acylglycerol degradation (M00098)
* Sphingosine biosynthesis (M00099)
* Sphingosine degradation (M00100)
* Cholesterol biosynthesis, FPP => cholesterol (M00101)
* Propanoyl-CoA metabolism, propanoyl-CoA => succinyl-CoA (M00741)
* Cytochrome bc1 complex respiratory unit (M00151)
* Cytochrome bc1 complex (M00152)
* Cytochrome c oxidase (M00154)
* UDP-Glc biosynthesis, Glc => UDP-Glc (M00549)
* Betaine biosynthesis, choline => betaine (M00555)
* Glycine cleavage system (M00621)
* Galactose degradation, Leloir pathway, galactose => alpha-D-glucose-1P (M00632)
* UDP-Gal biosynthesis, Gal => UDP-Gal (M00554)
* Sulfoglycolipids biosynthesis, ceramide/1-alkyl-2-acylglycerol => sulfatide/seminolipid (M00067)
* Glycosphingolipid biosynthesis, globo-series, LacCer => Gb4Cer (M00068)
* Glycosphingolipid biosynthesis, ganglio series, LacCer => GT3 (M00069)
* Glycosphingolipid biosynthesis, lacto-series, LacCer => Lc4Cer (M00070)
* Glycosphingolipid biosynthesis, neolacto-series, LacCer => nLc4Cer (M00071)
* N-glycosylation by oligosaccharyltransferase (M00072)
* N-glycan precursor trimming (M00073)
* N-glycan biosynthesis, complex type (M00075)
* Dermatan sulfate degradation (M00076)
* Chondroitin sulfate degradation (M00077)
* F-type ATPase, eukaryotes (M00158)
* V-type ATPase, eukaryotes (M00160)
* Heparan sulfate degradation (M00078)
* Keratan sulfate degradation (M00079)
* Fatty acid biosynthesis, initiation (M00082)
* Fatty acid biosynthesis, elongation (M00083)
* Pyruvate oxidation, pyruvate => acetyl-CoA (M00307)
* Fatty acid elongation in mitochondria (M00085)
* beta-Oxidation (M00087)
* Triacylglycerol biosynthesis (M00089)
* Phosphatidylcholine (PC) biosynthesis, choline => PC (M00090)
* Phosphatidylcholine (PC) biosynthesis, PE => PC (M00091)
* Phosphatidylethanolamine (PE) biosynthesis, ethanolamine => PE (M00092)
* Ceramide biosynthesis (M00094)
* beta-Oxidation, peroxisome, VLCFA (M00861)
* Fatty acid biosynthesis in mitochondria, animals (M00873)
* Heme biosynthesis, animals and fungi, glycine => heme (M00868)
* Tetrahydrobiopterin biosynthesis, GTP => BH4 (M00842)
* Arginine biosynthesis, ornithine => arginine (M00844)
* Glycogen degradation, glycogen => glucose-6P (M00855)
* Glycogen biosynthesis, glucose-1P => glycogen/starch (M00854)
* Lipoic acid biosynthesis, eukaryotes, octanoyl-ACP => dihydrolipoyl-H (M00882)
* Lipoic acid biosynthesis, animals and bacteria, octanoyl-ACP => dihydrolipoyl-H => dihydrolipoyl-E2 (M00883)
* Molybdenum cofactor biosynthesis, GTP => molybdenum cofactor (M00880)
* UDP-GlcNAc biosynthesis, eukaryotes, Fru-6P => UDP-GlcNAc (M00892)
* O-glycan biosynthesis, mannose type (core M3) (M00872)
* beta-Oxidation, peroxisome, tri/dihydroxycholestanoyl-CoA => choloyl/chenodeoxycholoyl-CoA (M00862)
* Pyrimidine deoxyribonucleotide biosynthesis, UDP => dTTP (M00938)
* Proline degradation, proline => glutamate (M00970)
* Proline metabolism (M00972)
* Guanine ribonucleotide degradation, GMP => Urate (M00959)
* CMP-Neu5Ac/Neu5Gc biosynthesis, animals, UDP-GlcNAc => CMP-Neu5Ac => CMP-Neu5Gc (M00955)
* Betaine metabolism, animals, betaine => glycine (M00974)
* Adenine ribonucleotide degradation, AMP => Urate (M00958)
* NAD biosynthesis, tryptophan => quinolinate => NAD (M00912)
* GDP-L-Fuc biosynthesis, GDP-Man => GDP-L-Fuc (M01016)
* C19-Steroid hormone biosynthesis (androgen backdoor pathway), pregnenolone => androsterone => dihydrotestosterone (M00977)
* GPI-anchor remodeling (M00983)
* UDP-GlcNAc biosynthesis, GlcNAc => UDP-GlcNAc (M01003)
* GDP-Man biosynthesis, Man => GDP-Man (M01015)
* GDP-L-Fuc biosynthesis, L-Fuc => GDP-L-Fuc (M01001)
* GDP-Man biosynthesis, Fru-6P => GDP-Man (M01000)
* C19-Steroid hormone biosynthesis, pregnenolone => testosterone => dihydrotestosterone (M00976)

## Related pathways
* Glycolysis / Gluconeogenesis; Citrate cycle (TCA cycle); Pentose phosphate pathway; Pentose and glucuronate interconversions; Fructose and mannose metabolism; Galactose metabolism; Ascorbate and aldarate metabolism; Fatty acid biosynthesis; Fatty acid elongation; Fatty acid degradation; Steroid biosynthesis; Primary bile acid biosynthesis; Ubiquinone and other terpenoid-quinone biosynthesis; Steroid hormone biosynthesis; Oxidative phosphorylation; Arginine biosynthesis; Purine metabolism; Caffeine metabolism; Pyrimidine metabolism; Alanine, aspartate and glutamate metabolism; Glycine, serine and threonine metabolism; Cysteine and methionine metabolism; Valine, leucine and isoleucine degradation; Valine, leucine and isoleucine biosynthesis; Lysine degradation; Arginine and proline metabolism; Histidine metabolism; Tyrosine metabolism; Phenylalanine metabolism; Tryptophan metabolism; Phenylalanine, tyrosine and tryptophan biosynthesis; beta-Alanine metabolism; Taurine and hypotaurine metabolism; Phosphonate and phosphinate metabolism; Selenocompound metabolism; D-Amino acid metabolism; Glutathione metabolism; Starch and sucrose metabolism; N-Glycan biosynthesis; Other glycan degradation; Mucin type O-glycan biosynthesis; Various types of N-glycan biosynthesis; Other types of O-glycan biosynthesis; Mannose type O-glycan biosynthesis; Amino sugar and nucleotide sugar metabolism; Neomycin, kanamycin and gentamicin biosynthesis; Glycosaminoglycan degradation; Glycosaminoglycan biosynthesis - chondroitin sulfate / dermatan sulfate; Glycosaminoglycan biosynthesis - keratan sulfate; Glycosaminoglycan biosynthesis - heparan sulfate / heparin; Glycerolipid metabolism; Inositol phosphate metabolism; Glycosylphosphatidylinositol (GPI)-anchor biosynthesis; Glycerophospholipid metabolism; Ether lipid metabolism; Arachidonic acid metabolism; Linoleic acid metabolism; alpha-Linolenic acid metabolism; Sphingolipid metabolism; Glycosphingolipid biosynthesis - lacto and neolacto series; Glycosphingolipid biosynthesis - globo and isoglobo series; Glycosphingolipid biosynthesis - ganglio series; Pyruvate metabolism; Glyoxylate and dicarboxylate metabolism; Propanoate metabolism; Butanoate metabolism; One carbon pool by folate; Thiamine metabolism; Riboflavin metabolism; Vitamin B6 metabolism; Nicotinate and nicotinamide metabolism; Pantothenate and CoA biosynthesis; Biotin metabolism; Lipoic acid metabolism; Folate biosynthesis; Retinol metabolism; Porphyrin metabolism; Terpenoid backbone biosynthesis; Nitrogen metabolism; Sulfur metabolism; Metabolism of xenobiotics by cytochrome P450; Drug metabolism - cytochrome P450; Drug metabolism - other enzymes; Biosynthesis of unsaturated fatty acids
